Oxidative Phosphorylation in Paenibacillus stellifer
Subsystem of KBase model GCF_000758685.1, a genome-scale metabolic model of Paenibacillus stellifer. It holds 10 reactions and 18 genes.
The model file names no subsystems; reactions are grouped by the subsystem or pathway that their identifiers have in BiGG, VMH, KEGG or MetaCyc, so a group may be only a fragment of its pathway.

1. hydrogenase (ubiquinone-8: 2 protons), EC 1.18.99.1
   2 H+ [cytosol] + H2 [cytosol] + Ubiquinone-8 [cytosol] → 2 H+ [extracellular space] + Ubiquinol-8 [cytosol]
   Genes: PSTEL_RS03000 and PSTEL_RS25690

2. succinate dehyrdogenase
   FADH2 + Ubiquinone-8 → FAD + H+ + Ubiquinol-8  (cytosol)
   Genes: (PSTEL_RS22490 and PSTEL_RS13535 and PSTEL_RS20830 and PSTEL_RS20835) or PSTEL_RS20840

3. quinone reductase, EC 1.6.5.2, 1.6.5.3
   NADH + H+ + 2-Demethylmenaquinone 8 → NAD + 2-Demethylmenaquinol 8  (cytosol)
   Genes: PSTEL_RS13935 and PSTEL_RS24510 and PSTEL_RS21450 and PSTEL_RS21165

4. lactate oxidation, EC 1.1.2.3
   L-Lactate + Ubiquinone-8 → Pyruvate + Ubiquinol-8  (cytosol)
   Genes: PSTEL_RS02325 and PSTEL_RS14550

5. formate dehydrogenase (quinone-8: 2 protons), EC 1.2.2.1
   Formate [cytosol] + 3 H+ [cytosol] + Ubiquinone-8 [cytosol] → CO2 [cytosol] + 2 H+ [extracellular space] + Ubiquinol-8 [cytosol]
   Genes: PSTEL_RS12765

6. Nitrate reductase (Ubiquinol-8), EC 1.7.99.4
   2 H+ [cytosol] + Nitrate [cytosol] + Ubiquinol-8 [cytosol] → H2O [cytosol] + 2 H+ [extracellular space] + Nitrite [cytosol] + Ubiquinone-8 [cytosol]
   Genes: PSTEL_RS13435

7. Nitrate reductase (Menaquinol-8)
   2 H+ [cytosol] + Nitrate [cytosol] + Menaquinol 8 [cytosol] ⇌ H2O [cytosol] + 2 H+ [extracellular space] + Nitrite [cytosol] + Menaquinone 8 [cytosol]
   Genes: (PSTEL_RS17710 and PSTEL_RS22385) or PSTEL_RS13435

8. NADH dehydrogenase (menaquinone-8 & 0 protons), EC 1.6.5.3
   NADH + H+ + Menaquinone 8 → NAD + Menaquinol 8  (cytosol)
   Genes: PSTEL_RS13935 and PSTEL_RS24510 and PSTEL_RS21450 and PSTEL_RS21165

9. cytochrome oxidase bd (menaquinol-8: 2 protons)
   0.5 O2 [cytosol] + 2 H+ [cytosol] + Menaquinol 8 [cytosol] → H2O [cytosol] + 2 H+ [extracellular space] + Menaquinone 8 [cytosol]
   Genes: PSTEL_RS25690 or PSTEL_RS25685 or PSTEL_RS20840

10. L-Lactate dehydrogenase (menaquinone), EC 1.1.2.3
   L-Lactate + Menaquinone 8 → Pyruvate + Menaquinol 8  (cytosol)
   Genes: PSTEL_RS02325 and PSTEL_RS14550

Genes: PSTEL_RS03000, PSTEL_RS25690, PSTEL_RS22490, PSTEL_RS13535, PSTEL_RS20830, PSTEL_RS20835, PSTEL_RS20840, PSTEL_RS13935, PSTEL_RS24510, PSTEL_RS21450, PSTEL_RS21165, PSTEL_RS02325, PSTEL_RS14550, PSTEL_RS12765, PSTEL_RS17710, PSTEL_RS22385, PSTEL_RS13435, PSTEL_RS25685